A KEGG organism pathway
Organism: Burkholderia thailandensis E444 (Prokaryotes > Bacteria > Betaproteobacteria > Burkholderia)
Projected from a reference pathway through KEGG orthologs, so not all of it need apply to this organism.

Reaction sequence 1:
1) Pyruvate + Thiamin diphosphate => 2-(alpha-Hydroxyethyl)thiamine diphosphate. Pyruvate + Thiamin diphosphate <=> 2-(alpha-Hydroxyethyl)thiamine diphosphate + CO2 (R00014, EC 1.2.4.1). Catalysed by pyruvate dehydrogenase E1 component subunit alpha: pdhA (BTJ_5251); pyruvate dehydrogenase E1 component: aceE (BTJ_269), aceE (BTJ_4993).
2) 2-(alpha-Hydroxyethyl)thiamine diphosphate + Enzyme N6-(lipoyl)lysine <=> [Dihydrolipoyllysine-residue acetyltransferase] S-acetyldihydrolipoyllysine + Thiamin diphosphate (R03270, EC 1.2.4.1). Catalysed by pyruvate dehydrogenase E1 component subunit alpha: pdhA; pyruvate dehydrogenase E1 component: aceE.
3) [Dihydrolipoyllysine-residue acetyltransferase] S-acetyldihydrolipoyllysine <=> Acetyl-CoA + Enzyme N6-(dihydrolipoyl)lysine. Acetyl-CoA + Enzyme N6-(dihydrolipoyl)lysine <=> CoA + [Dihydrolipoyllysine-residue acetyltransferase] S-acetyldihydrolipoyllysine (R02569, EC 2.3.1.12). Catalysed by pyruvate dehydrogenase E2 component (dihydrolipoyllysine-residue acetyltransferase): aceF (BTJ_270), BTJ_5253.
Alternative to steps 1-3: Pyruvate => Acetyl-CoA. Pyruvate + CoA + NAD+ <=> Acetyl-CoA + CO2 + NADH + H+ (R00209, EC 1.2.1.104). Catalysed by pyruvate dehydrogenase E1 component subunit alpha: pdhA; pyruvate dehydrogenase E1 component: aceE; dihydrolipoyl dehydrogenase: lpdA (BTJ_271), lpdA (BTJ_4243), lpdA (BTJ_988); pyruvate dehydrogenase E2 component (dihydrolipoyllysine-residue acetyltransferase): aceF, BTJ_5253.
4) Enzyme N6-(dihydrolipoyl)lysine <=> Enzyme N6-(lipoyl)lysine. Enzyme N6-(dihydrolipoyl)lysine + NAD+ <=> Enzyme N6-(lipoyl)lysine + NADH + H+ (R07618, EC 1.8.1.4). Catalysed by dihydrolipoyl dehydrogenase: lpdA.

Reaction sequence 2:
1) Acetyl-CoA <=> Acetyl phosphate. Acetyl-CoA + Orthophosphate <=> CoA + Acetyl phosphate (R00230, EC 2.3.1.8). Catalysed by phosphate acetyltransferase: BTJ_4744.
2) Acetyl phosphate <=> Acetate. ATP + Acetate <=> ADP + Acetyl phosphate (R00315, EC 2.7.2.1). Catalysed by acetate kinase: ackA (BTJ_4743).

Reaction sequence 3:
1) Phosphoenolpyruvate + CO2 => Oxaloacetate. Orthophosphate + Oxaloacetate <=> H2O + Phosphoenolpyruvate + CO2 (R00345, EC 4.1.1.31). Catalysed by phosphoenolpyruvate carboxylase: BTJ_1552.
2) Oxaloacetate <=> (S)-Malate. (S)-Malate + NAD+ <=> Oxaloacetate + NADH + H+ (R00342, EC 1.1.1.37). Catalysed by malate dehydrogenase: mdh (BTJ_3528), mdh (BTJ_4982).

Further reactions:
(S)-Malate <=> Pyruvate + CO2. (S)-Malate + NADP+ <=> Pyruvate + CO2 + NADPH + H+ (R00216, EC 1.1.1.40). Catalysed by malate dehydrogenase (oxaloacetate-decarboxylating)(NADP+): BTJ_2650, BTJ_2953.
Pyruvate <=> Phosphoenolpyruvate. ATP + Pyruvate + H2O <=> AMP + Phosphoenolpyruvate + Orthophosphate (R00199, EC 2.7.9.2). Catalysed by pyruvate, water dikinase: ppsA (BTJ_491).
Phosphoenolpyruvate => Pyruvate. ATP + Pyruvate <=> ADP + Phosphoenolpyruvate (R00200, EC 2.7.1.40). Catalysed by pyruvate kinase: pyk (BTJ_1762), pyk (BTJ_4532).
Acetyl phosphate => Acetate. Acetyl phosphate + H2O <=> Acetate + Orthophosphate (R00317, EC 3.6.1.7). Catalysed by acylphosphatase: acyP (BTJ_4184).
Acetate <=> Acetyl adenylate. ATP + Acetate <=> Diphosphate + Acetyl adenylate (R00316, EC 6.2.1.1). Catalysed by acetyl-CoA synthetase: BTJ_1167, BTJ_3715, acs (BTJ_3947), BTJ_5250.
Acetyl adenylate <=> Acetyl-CoA. Acetyl adenylate + CoA <=> AMP + Acetyl-CoA (R00236, EC 6.2.1.1). Catalysed by acetyl-CoA synthetase: BTJ_1167, BTJ_3715, acs, BTJ_5250.
Acetyl-CoA => Acetoacetyl-CoA. 2 Acetyl-CoA <=> CoA + Acetoacetyl-CoA (R00238, EC 2.3.1.9). Catalysed by acetyl-CoA C-acetyltransferase: BTJ_2120, BTJ_2365, BTJ_692, BTJ_697.
Acetyl-CoA => (S)-Malate. (S)-Malate + CoA <=> Acetyl-CoA + H2O + Glyoxylate (R00472, EC 2.3.3.9). Catalysed by malate synthase: glcB (BTJ_3993), aceB (BTJ_438).
Acetate <=> Acetyl-CoA. Succinyl-CoA + Acetate <=> Acetyl-CoA + Succinate (R10343, EC 2.8.3.18). Catalysed by succinyl-CoA:acetate CoA-transferase: BTJ_3815.
Acetyl-CoA => Malonyl-CoA. ATP + Acetyl-CoA + HCO3- <=> ADP + Orthophosphate + Malonyl-CoA (R00742, EC 6.4.1.2). Catalysed by acetyl-CoA carboxylase, biotin carboxylase subunit: accC (BTJ_2928); acetyl-CoA carboxylase carboxyl transferase subunit alpha: accA (BTJ_3594), accA (BTJ_387); acetyl-CoA carboxylase carboxyl transferase subunit beta: accD (BTJ_5006); acetyl-CoA carboxylase biotin carboxyl carrier protein: accB (BTJ_2929).
Acetyl-CoA => alpha-Isopropylmalate. alpha-Isopropylmalate + CoA <=> Acetyl-CoA + 3-Methyl-2-oxobutanoic acid + H2O (R01213, EC 2.3.3.13). Catalysed by 2-isopropylmalate synthase: leuA (BTJ_1358), leuA (BTJ_2005).
(R)-Lactate => Pyruvate. (R)-Lactate + 2 Ferricytochrome c <=> Pyruvate + 2 Ferrocytochrome c + 2 H+ (R00197, EC 1.1.2.4). Catalysed by D-lactate dehydrogenase (cytochrome): BTJ_3054.
(R)-Lactate <=> Pyruvate. (R)-Lactate + NAD+ <=> Pyruvate + NADH + H+ (R00704, EC 1.1.1.28). Catalysed by D-lactate dehydrogenase: BTJ_3164.
Phosphoenolpyruvate => Pyruvate. Nucleoside triphosphate + Pyruvate <=> NDP + Phosphoenolpyruvate (R02320, EC 2.7.1.40). Catalysed by pyruvate kinase: pyk.
Oxaloacetate <=> Phosphoenolpyruvate. GTP + Oxaloacetate <=> GDP + Phosphoenolpyruvate + CO2 (R00431, EC 4.1.1.32). Catalysed by phosphoenolpyruvate carboxykinase (GTP): BTJ_1222.
Oxaloacetate <=> Phosphoenolpyruvate. ITP + Oxaloacetate <=> IDP + Phosphoenolpyruvate + CO2 (R00726, EC 4.1.1.32). Catalysed by phosphoenolpyruvate carboxykinase (GTP): BTJ_1222.
(S)-Malate <=> Fumarate. (S)-Malate <=> Fumarate + H2O (R01082, EC 4.2.1.2). Catalysed by fumarate hydratase, class I: BTJ_3950; fumarate hydratase, class II: fumC (BTJ_80).
(S)-Lactate => Pyruvate. (S)-Lactate + 2 Ferricytochrome c <=> Pyruvate + 2 Ferrocytochrome c + 2 H+ (R00196, EC 1.1.2.3). Catalysed by L-lactate dehydrogenase (cytochrome): BTJ_4571, BTJ_4906, BTJ_5132.
Ethanol <=> Acetaldehyde. Ethanol + NADP+ <=> Acetaldehyde + NADPH + H+ (R00746, EC 1.1.1.2). Catalysed by alcohol dehydrogenase (NADP+): BTJ_2307.
Acetaldehyde <=> Acetyl-CoA. Acetaldehyde + CoA + NAD+ <=> Acetyl-CoA + NADH + H+ (R00228, EC 1.2.1.10). Catalysed by acetaldehyde dehydrogenase: BTJ_4895.
Acetaldehyde <=> Acetate. Acetaldehyde + NAD+ + H2O <=> Acetate + NADH + H+ (R00710, EC 1.2.1.3). Catalysed by aldehyde dehydrogenase (NAD+): BTJ_1546, BTJ_707.
Acetaldehyde <=> Acetate. Acetaldehyde + NADP+ + H2O <=> Acetate + NADPH + H+ (R00711, EC 1.2.1.-). Catalysed by aldehyde dehydrogenase: acoD (BTJ_2516).
Ethanol <=> Acetaldehyde. Ethanol + NAD+ <=> Acetaldehyde + NADH + H+ (R00754, EC 1.1.1.1). Catalysed by S-(hydroxymethyl)glutathione dehydrogenase / alcohol dehydrogenase: BTJ_1740; alcohol dehydrogenase, propanol-preferring: BTJ_4755, BTJ_4784; alcohol dehydrogenase: BTJ_774.
(R)-S-Lactoylglutathione => (R)-Lactate. (R)-S-Lactoylglutathione + H2O <=> Glutathione + (R)-Lactate (R01736, EC 3.1.2.6). Catalysed by hydroxyacylglutathione hydrolase: gloB (BTJ_1202), BTJ_2604.
(R)-Lactaldehyde <=> Methylglyoxal. (R)-Lactaldehyde + NAD+ <=> Methylglyoxal + NADH + H+ (R02527, EC 1.1.1.79). Catalysed by glyoxylate/hydroxypyruvate reductase: ghrA (BTJ_2150).
(R)-S-Lactoylglutathione <=> Methylglyoxal. (R)-S-Lactoylglutathione <=> Glutathione + Methylglyoxal (R02530, EC 4.4.1.5). Catalysed by lactoylglutathione lyase: gloA (BTJ_1884).

Other genes on the map:
ghrB (BTJ_734): glyoxylate/hydroxypyruvate reductase B [K00090; EC 1.1.1.79, 1.1.1.81, 1.1.1.215]
BTJ_95: NADP oxidoreductase coenzyme F420-dependent family protein [K00090; EC 1.1.1.79, 1.1.1.81, 1.1.1.215]

Compounds on the reference map, across all species:
Pyruvate; Acetyl-CoA; Acetate; Oxaloacetate; Succinate; Formate; Thiamin diphosphate; Phosphoenolpyruvate; Malonyl-CoA; Acetaldehyde; Fumarate; (S)-Malate; (S)-Lactate; Acetyl phosphate; (R)-Lactate; Acetoacetyl-CoA; (S)-Lactaldehyde; Ethanol; Methylglyoxal; (R)-Lactaldehyde; (R)-2-Hydroxybutane-1,2,4-tricarboxylate; (R)-2-Ethylmalate; alpha-Isopropylmalate; Acetylenedicarboxylate; (R)-S-Lactoylglutathione; 2-Hydroxyethylenedicarboxylate; 2-(alpha-Hydroxyethyl)thiamine diphosphate; Acetyl adenylate; 2-Propylmalate; Enzyme N6-(lipoyl)lysine; Enzyme N6-(dihydrolipoyl)lysine; [Dihydrolipoyllysine-residue acetyltransferase] S-acetyldihydrolipoyllysine

Name of this pathway: Pyruvate metabolism - Burkholderia thailandensis E444
KEGG pathway btj00620
Class: Metabolism > Carbohydrate metabolism

Modules complete in this genome:
Phosphate acetyltransferase-acetate kinase pathway, acetyl-CoA => acetate (M00579)
CAM (Crassulacean acid metabolism), dark (M00168)
Pyruvate oxidation, pyruvate => acetyl-CoA (M00307)

Related pathways:
Glycolysis / Gluconeogenesis; Citrate cycle (TCA cycle); Fatty acid biosynthesis; Alanine, aspartate and glutamate metabolism; Glycine, serine and threonine metabolism; Valine, leucine and isoleucine biosynthesis; Lysine biosynthesis; Glyoxylate and dicarboxylate metabolism; Propanoate metabolism; Butanoate metabolism; Nicotinate and nicotinamide metabolism
